One subsystem of 29382.24 (emmamglass/PATHGENN), a genome-scale metabolic model of Staphylococcus cohnii: 30 reactions and 31 genes.
The model file names no subsystems; reactions are grouped by the subsystem or pathway that their identifiers have in BiGG, VMH, KEGG or MetaCyc, so a group may be only a fragment of its pathway.
The model names genes by KEGG entries, such as snl:BJD96_05045. These are probably homologs, not this organism's own genes.

reaction | equation | compartment | EC | gene rule | PMID
(S)-4-Amino-5-oxopentanoate 4,5-aminomutase | L-Glutamate1-semialdehyde <-> 5-Aminolevulinate | cytosol | 5.4.3.8 | snl:BJD96_05045 or snl:BJD96_06050 | -
5-Aminolevulinate hydro-lyase(adding 5-aminolevulinate and | 2 5-Aminolevulinate -> Porphobilinogen + 2 H2O + H+ | cytosol | 4.2.1.24 | scoh:BZ166_10055 | -
(4-[2-carboxyethyl]-3-[carboxymethyl]pyrrol-2-yl)methyltransferase (hydrolysing) | H2O + 4 Porphobilinogen -> 4 NH3 + Hydroxymethylbilane | cytosol | 2.5.1.61, 4.3.1.8 | snl:BJD96_06035 | -
Hydroxymethylbilane hydro-lyase(cyclizing) | Hydroxymethylbilane <-> H2O + UroporphyrinogenIII | cytosol | 4.2.1.75 | scoh:BZ166_10050 or ial:IALB_0540 | -
Uroporphyrinogen Iii Decarboxylase | UroporphyrinogenIII + 4 H+ -> CoproporphyrinogenIII + 4 CO2 | cytosol | 4.1.1.37 | scoh:BZ166_09395 | -
Coproporphyrinogen-Iii:S-Adenosyl-L-Methionine Oxidoreductase(Decarboxylating) | 2 S-Adenosyl-L-methionine + CoproporphyrinogenIII <-> 2 5'-Deoxyadenosine + 2 CO2 + 2 L-Methionine + ProtoporphyrinogenIX | cytosol | 1.3.98.3, 1.3.99.22 | bjs:MY9_2575 | -
Protoporphyrinogen Oxidase (Ppox) | 2 ProtoporphyrinogenIX + 3 O2 <-> 2 Protoporphyrin + 6 H2O | cytosol | 1.3.3.4 | snl:BJD96_05370 | -
FCLT | Protoporphyrin + Fe2+ <-> Heme + 2 H+ | cytosol | 4.99.1.1 | acij:JS278_00702 or scoh:BZ166_09400 | -
Heme O Biosynthesis | H2O + Heme + Farnesyldiphosphate <-> hemeO + PPi + H+ | cytosol | 2.5.1.- | sxo:SXYL_01819 | -
Uroporphyrinogen Methyltransferase | 2 S-Adenosyl-L-methionine + UroporphyrinogenIII <-> 2 S-Adenosyl-homocysteine + H+ + Precorrin 2 | cytosol | 2.1.1.107 | scoh:BZ166_04185 | -
S-Adenosyl-L-Methionine:Cobalt-Precorrin-5B (C1)-Methyltransferase | S-Adenosyl-L-methionine + Cobalt-precorrin 5B <-> S-Adenosyl-homocysteine + Cobalt-precorrin 6 + H+ | cytosol | 2.1.1.195 | fpr:FP2_02770 or pth:PTH_0951 | -
Precorrin 5 <=> Precorrin 6X | Precorrin 5 + H2O + S-Adenosyl-L-methionine <-> Precorrin 6A + S-Adenosyl-homocysteine + Acetate + 2 H+ | cytosol | 2.1.1.152 | mbry:B1812_16085 | -
S-Adenosyl-L-methionine:precorrin-3B C17-methyltransferase | Precorrin 3B + S-Adenosyl-L-methionine <-> Precorrin 4 + S-Adenosyl-homocysteine + 2 H+ | cytosol | 2.1.1.131 | ful:C4N20_15045 | -
precorrin-3B C17-methyltransferase | Cobalt-precorrin 3 + S-Adenosyl-L-methionine <-> Cobalt-precorrin 4 + S-Adenosyl-homocysteine + H+ | cytosol | 2.1.1.131 | ful:C4N20_15045 | -
S-Adenosyl-L-methionine:uroporphyrin-III C-methyltransferase | Precorrin 2 + NAD <-> NADH + 2 H+ + Sirohydrochlorin | cytosol | 1.3.1.76 | snl:BJD96_13505 | -
Sirohydrochlorin Ferrochelatase | Sirohydrochlorin + Fe2+ <-> Siroheme + 2 H+ | cytosol | 4.99.1.4 | snl:BJD96_13505 or snl:BJD96_13510 | -
Anaerobic Cobalt Chelatase | Co2+ + Sirohydrochlorin <-> Cobalt-precorrin 2 + 2 H+ | cytosol | 4.99.1.3 | kal:KALB_1452 | -
adenosylcobyric acid synthase (glutamine-hydrolysing) | Adenosyl cobyrinate diamide + 4 H2O + 4 ATP + 4 L-Glutamine <-> Adenosylcobyric acid + 4 ADP + 4 Phosphate + 4 L-Glutamate + 4 H+ | cytosol | 6.3.5.10 | mif:Metin_0991 | -
Ferroxidase, Iron Ii:Oxygen Oxidoreductase | 4 Fe2+ + O2 + 4 H+ <-> 4 fe3 + 2 H2O | cytosol | 1.16.3.1 | saci:Sinac_7157 | -
RXN-10642 | UroporphyrinogenI + 4 H+ -> CoproporphyrinogenI + 4 CO2 | cytosol | 4.1.1.37 | scoh:BZ166_09395 | -
CobT | Dimethylbenzimidazole + Nicotinate ribonucleotide <-> Niacin + alpha-Ribazole 5'-phosphate + H+ | cytosol | 2.4.2.21 | bpsa:BBU_1201 | -
alpha-ribazole 5-phosphate phosphatase | H2O + alpha-Ribazole 5'-phosphate -> alpha-Ribazole + Phosphate | cytosol | 3.1.3.73 | mye:AB431_19055 or thep:DYI95_010310 | -
Adenosyl cobinamide phosphate guanyltransferase | Adenosyl cobinamide phosphate + GTP <-> Adenosylcobinamide-GDP + PPi | cytosol | 2.7.7.62 | ast:Asulf_00564 | -
precorrin-8X methylmutase | Cobalt-precorrin 8 <-> Cobyrinate + H+ | cytosol | 5.4.1.2, 5.4.99.60 | chon:NIES4102_42590 | -
Precorrin 8X 11,12-methylmutase | Precorrin 8 + 3 H+ <-> Hydrogenobyrinate | cytosol | 5.4.1.2, 5.4.99.61 | chon:NIES4102_42590 | -
Hydrogenobyrinic-Acid-A,C-Diamide:Cobalt Cobalt-Ligase (Adp-Forming) | Co2+ + Hydrogenobyrinate diamide + H2O + ATP <-> Cob(II)yrinate diamide + ADP + Phosphate + 5 H+ | cytosol | 6.6.1.2 | meta:Y590_25770 | -
Atp-Dependent Ferredoxin:Protochlorophyllide-A 7,8-Oxidoreductase | Protochlorophyllide + H2O + ATP + H+ <-> Chlorophyllide + ADP + Phosphate | cytosol | 1.18.-.-, 1.3.7.7 | ctm:Cabther_B0078 | -
3-vinylbacteriochlorophyllide-a:ferredoxin oxidoreductase | 2 H+ + Chlorophyllide + Reducedferredoxin <-> 2-deacetyl-2-vinyl bacteriochlorophyllide a + Oxidizedferredoxin | cytosol | - | mpur:MARPU_13275 | -
3-hydroxyethylbacteriochlorophyllide-a:ferredoxin oxidoreductase | 2-devinyl-2-hydroxyethylchlorophyllide a + 2 H+ + Reducedferredoxin <-> 3-Hydroxyethylbacteriochlorophyllide a + Oxidizedferredoxin | cytosol | - | mpur:MARPU_13275 | -
Bilirubin:oxygen oxidoreductase | 2 Bilirubin + O2 -> 2 Biliverdin + 2 H2O | cytosol | 1.3.3.5 | pue:FV140_01735 | -

Subsystem: Porphyrin and chlorophyll metabolism